KBase model GCF_000827125.1: Folate biosynthesis
Organism: Geoalkalibacter subterraneus
13 reactions and 6 genes.
The model file names no subsystems; reactions are grouped by the subsystem or pathway that their identifiers have in BiGG, VMH, KEGG or MetaCyc, so a group may be only a fragment of its pathway.

1. chorismate:L-glutamine aminotransferase (rxn01257_c0), EC 2.6.1.85
   L-Glutamine + Chorismate <=> L-Glutamate + ADC  (cytosol)
   Genes: GSUB_RS12500 or GSUB_RS12500

2. 7,8-dihydropteroate:L-glutamate ligase (ADP-forming) (rxn01603_c0), EC 6.3.2.12, 6.3.2.17
   ATP + L-Glutamate + Dihydropteroate => ADP + Phosphate + H+ + Dihydrofolate  (cytosol)
   Genes: GSUB_RS12450

3. Tetrahydrofolate:L-glutamate gamma-ligase (ADP-forming) (rxn00689_c0), EC 6.3.2.17
   ATP + L-Glutamate + Tetrahydrofolate => ADP + Phosphate + H+ + THF-L-glutamate  (cytosol)
   Genes: GSUB_RS12450

4. 4-amino-4-deoxychorismate pyruvate-lyase (rxn03841_c0), EC 4.1.3.38
   ADC => Pyruvate + H+ + ABEE  (cytosol)
   Genes: GSUB_RS04405

5. 2-amino-4-hydroxy-6-hydroxymethyl-7,8-dihydropteridine-diphosphate:4-aminobenzoate 2-amino-4-hydroxydihydropteridine-6-methenyltransferase (rxn02201_c0), EC 2.5.1.15
   ABEE + 2-Amino-4-hydroxy-6-hydroxymethyl-7-8-dihydropteridinediphosphate => PPi + H+ + Dihydropteroate  (cytosol)
   Genes: GSUB_RS12395

6. 2-amino-4-hydroxy-6-hydroxymethyl-7,8-dihydropteridine:4-aminobenzoate 2-amino-4-hydroxydihydropteridine-6-methenyltransferase (rxn02200_c0), EC 2.5.1.15
   ABEE + 6-hydroxymethyl dihydropterin <=> H2O + Dihydropteroate  (cytosol)
   Genes: GSUB_RS12395

7. GTP 8,9-hydrolase (rxn00302_c0), EC 3.5.4.16
   H2O + GTP => Formamidopyrimidine nucleoside triphosphate  (cytosol)
   Genes: GSUB_RS00080

8. formamidopyrimidine nucleoside triphosphate amidohydrolase (rxn03419_c0), EC 3.5.4.16
   H2O + Formamidopyrimidine nucleoside triphosphate <=> Formate + H+ + 2,5-Diaminopyrimidine nucleoside triphosphate  (cytosol)
   Genes: GSUB_RS00080

9. 2,5-Diaminopyrimidine nucleoside triphosphate mutase (rxn03421_c0), EC 3.5.4.16
   2,5-Diaminopyrimidine nucleoside triphosphate <=> 2,5-Diamino-6-(5'-triphosphoryl-3',4'-trihydroxy-2'-oxopentyl)- amino-4-oxopyrimidine  (cytosol)
   Genes: GSUB_RS00080

10. 2-Amino-4-hydroxy-6-(erythro-1,2,3-trihydroxypropyl) dihydropteridine triphosphate hydrolase (rxn03174_c0), EC 3.5.4.16
   2,5-Diamino-6-(5'-triphosphoryl-3',4'-trihydroxy-2'-oxopentyl)- amino-4-oxopyrimidine => H2O + 7,8-Dihydroneopterin 3'-triphosphate  (cytosol)
   Genes: GSUB_RS00080

11. 2-Amino-4-hydroxy-6-(erythro-1,2,3-trihydroxypropyl) dihydropteridine triphosphate phosphohydrolase (alkaline optimum) (rxn03167_c0), EC 3.1.3.1
   3 H2O + 7,8-Dihydroneopterin 3'-triphosphate => 3 Phosphate + 3 H+ + Dihydroneopterin  (cytosol)

12. 2-amino-4-hydroxy-6-(D-erythro-1,2,3-trihydroxypropyl)-7,8-dihydropteridine glycolaldehyde-lyase (rxn02504_c0), EC 4.1.2.25
   Dihydroneopterin => Glycolaldehyde + 6-hydroxymethyl dihydropterin  (cytosol)

13. ATP:2-amino-4-hydroxy-6-hydroxymethyl-7,8-dihydropteridine 6'-pyrophosphotransferase (rxn02503_c0), EC 2.7.6.3
   ATP + 6-hydroxymethyl dihydropterin <=> AMP + H+ + 2-Amino-4-hydroxy-6-hydroxymethyl-7-8-dihydropteridinediphosphate  (cytosol)
   Genes: GSUB_RS01810